A KEGG organism pathway
Organism: Corynebacterium pseudotuberculosis 48252 (Prokaryotes > Bacteria > Actinomycetota > Corynebacterium)
Projected from a reference pathway through KEGG orthologs, so not all of it need apply to this organism.

[Interactions and regulation (reference wiring, genes placed by orthology)]
- beta-Lactam antibiotics inhibits CPTA_01985 [ftsI].
- beta-Lactam antibiotics indirectly activates CPTA_01313 [oppA] group (CPTA_01313 [oppA], CPTA_01314 [oppB], CPTA_01315 [oppC], CPTA_01316 [oppF]).
- CPTA_01313 [oppA] group indirectly activates CPTA_00329 [nagZ].

[Genes]
- CPTA_00329: Beta-hexosaminidase [K01207; EC 3.2.1.52]
- CPTA_01985: Cell division protein FtsI [Peptidoglycan synthetase] [K03587; EC 3.4.16.4]
- CPTA_01316: oligopeptide transport system ATP-binding protein [K10823, K15583]
- CPTA_01313: oligopeptide transport system substrate-binding protein [K15580]
- CPTA_01314: oligopeptide transport system permease protein [K15581]
- CPTA_01315: oligopeptide transport system permease protein [K15582]

Name of this pathway: beta-Lactam resistance - Corynebacterium pseudotuberculosis 48252
KEGG pathway cpse01501
Class: Human Diseases > Drug resistance: antimicrobial
